Phenylalanine, tyrosine and tryptophan biosynthesis - Corynebacterium glutamicum MB001
KEGG pathway cgm00400
Organism: Corynebacterium glutamicum MB001 (Prokaryotes > Bacteria > Actinomycetota > Corynebacterium)
Genes are placed on KEGG's reference pathway by orthology. The organism may not use every step.
Class: Metabolism > Amino acid metabolism

[Shikimate pathway, phosphoenolpyruvate + erythrose-4P => chorismate (module M00022, complete in this genome)]
1. Phosphoenolpyruvate + D-Erythrose 4-phosphate => 2-Dehydro-3-deoxy-D-arabino-heptonate 7-phosphate. Phosphoenolpyruvate + D-Erythrose 4-phosphate + H2O <=> 2-Dehydro-3-deoxy-D-arabino-heptonate 7-phosphate + Orthophosphate (R01826, EC 2.5.1.54). Catalysed by 3-deoxy-7-phosphoheptulonate synthase: aroF (cgp_1129), aroG (cgp_2391).
2. 2-Dehydro-3-deoxy-D-arabino-heptonate 7-phosphate => 3-Dehydroquinate. 2-Dehydro-3-deoxy-D-arabino-heptonate 7-phosphate <=> 3-Dehydroquinate + Orthophosphate (R03083, EC 4.2.3.4). Catalysed by 3-dehydroquinate synthase: aroB (cgp_1827).
3. 3-Dehydroquinate <=> 3-Dehydroshikimate. 3-Dehydroquinate <=> 3-Dehydroshikimate + H2O (R03084, EC 4.2.1.10). Catalysed by 3-dehydroquinate dehydratase II: aroD (cgp_0503).
4. 3-Dehydroshikimate <=> Shikimate. Shikimate + NADP+ <=> 3-Dehydroshikimate + NADPH + H+ (R02413, EC 1.1.1.25). Catalysed by shikimate dehydrogenase: aroE2 (cgp_1283).
5. Shikimate => Shikimate 3-phosphate. ATP + Shikimate <=> ADP + Shikimate 3-phosphate (R02412, EC 2.7.1.71). Catalysed by shikimate kinase: aroK (cgp_1828).
6. Shikimate 3-phosphate <=> 5-O-(1-Carboxyvinyl)-3-phosphoshikimate. Phosphoenolpyruvate + Shikimate 3-phosphate <=> Orthophosphate + 5-O-(1-Carboxyvinyl)-3-phosphoshikimate (R03460, EC 2.5.1.19). Catalysed by 3-phosphoshikimate 1-carboxyvinyltransferase: aroA (cgp_0873).
7. 5-O-(1-Carboxyvinyl)-3-phosphoshikimate => Chorismate. 5-O-(1-Carboxyvinyl)-3-phosphoshikimate <=> Chorismate + Orthophosphate (R01714, EC 4.2.3.5). Catalysed by chorismate synthase: aroC (cgp_1829).

[Tryptophan biosynthesis, chorismate => tryptophan (module M00023, complete in this genome)]
1. Chorismate => Anthranilate. Chorismate + Ammonia <=> Anthranilate + Pyruvate + H2O (R00985, EC 4.1.3.27). Catalysed by anthranilate synthase component I: trpE (cgp_3359); anthranilate synthase component II: trpG (cgp_3360). Alternatively: Chorismate + L-Glutamine <=> Anthranilate + Pyruvate + L-Glutamate (R00986, EC 4.1.3.27). Catalysed by anthranilate synthase component I: trpE; anthranilate synthase component II: trpG.
2. Anthranilate <=> N-(5-Phospho-D-ribosyl)anthranilate. N-(5-Phospho-D-ribosyl)anthranilate + Diphosphate <=> Anthranilate + 5-Phospho-alpha-D-ribose 1-diphosphate (R01073, EC 2.4.2.18). Catalysed by anthranilate phosphoribosyltransferase: trpD (cgp_3361).
3. N-(5-Phospho-D-ribosyl)anthranilate <=> 1-(2-Carboxyphenylamino)-1-deoxy-D-ribulose 5-phosphate (R03509, EC 5.3.1.24). Catalysed by indole-3-glycerol phosphate synthase / phosphoribosylanthranilate isomerase: trpCF (cgp_3362); phosphoribosyl isomerase A: hisA (cgp_2299).
4. 1-(2-Carboxyphenylamino)-1-deoxy-D-ribulose 5-phosphate <=> Indoleglycerol phosphate. 1-(2-Carboxyphenylamino)-1-deoxy-D-ribulose 5-phosphate <=> Indoleglycerol phosphate + CO2 + H2O (R03508, EC 4.1.1.48). Catalysed by indole-3-glycerol phosphate synthase: cgp_2293; indole-3-glycerol phosphate synthase / phosphoribosylanthranilate isomerase: trpCF.
5. Indoleglycerol phosphate <=> L-Tryptophan. L-Serine + Indoleglycerol phosphate <=> L-Tryptophan + D-Glyceraldehyde 3-phosphate + H2O (R02722, EC 4.2.1.20). Catalysed by tryptophan synthase alpha chain: trpA (cgp_3364); tryptophan synthase beta chain: trpB (cgp_3363).

[Phenylalanine biosynthesis, chorismate => phenylpyruvate => phenylalanine (module M00024, partly present)]
1. Chorismate <=> Prephenate (R01715, EC 5.4.99.5). Catalysed by chorismate mutase: cgp_0975.
2. Prephenate => Phenylpyruvate. Prephenate <=> Phenylpyruvate + H2O + CO2 (R01373, EC 4.2.1.51). Catalysed by prephenate dehydratase: cgp_3207.
3. Phenylpyruvate <=> L-Phenylalanine. L-Phenylalanine + 2-Oxoglutarate <=> Phenylpyruvate + L-Glutamate (R00694, EC 2.6.1.9). Catalysed by histidinol-phosphate aminotransferase: pat (cgp_0267), hisC (cgp_2304).

[Tyrosine biosynthesis, chorismate => HPP => tyrosine (module M00025, partly present)]
1. Chorismate <=> Prephenate. Reaction R01715 (cgp_0975), as in step 1 of module M00024.
2. Prephenate <=> 3-(4-Hydroxyphenyl)pyruvate. Prephenate + NAD+ <=> 3-(4-Hydroxyphenyl)pyruvate + CO2 + NADH + H+ (R01728, EC 1.3.1.12). Catalysed by prephenate dehydrogenase: tyrA (cgp_0279).
3. 3-(4-Hydroxyphenyl)pyruvate <=> L-Tyrosine. L-Tyrosine + 2-Oxoglutarate <=> 3-(4-Hydroxyphenyl)pyruvate + L-Glutamate (R00734, EC 2.6.1.9). Catalysed by histidinol-phosphate aminotransferase: pat, hisC.

[Further reactions]
- L-Arogenate => L-Phenylalanine. L-Arogenate <=> L-Phenylalanine + H2O + CO2 (R00691, EC 4.2.1.51). Catalysed by prephenate dehydratase: cgp_3207.
- 3-Dehydroshikimate => 3,4-Dihydroxybenzoate. 3-Dehydroshikimate <=> 3,4-Dihydroxybenzoate + H2O (R01627, EC 4.2.1.118). Catalysed by 3-dehydroshikimate dehydratase: qsuB (cgp_0502).
- Shikimate <=> 3-Dehydroshikimate. Shikimate + NAD+ <=> 3-Dehydroshikimate + NADH + H+ (R06847, EC 1.1.1.24). Catalysed by quinate/shikimate dehydrogenase (NAD+): cgp_0504.
- Indoleglycerol phosphate <=> Indole. Indoleglycerol phosphate <=> Indole + D-Glyceraldehyde 3-phosphate (R02340, EC 4.2.1.20). Catalysed by tryptophan synthase alpha chain: trpA; tryptophan synthase beta chain: trpB.
- Indole => L-Tryptophan. L-Serine + Indole <=> L-Tryptophan + H2O (R00674, EC 4.2.1.20). Catalysed by tryptophan synthase alpha chain: trpA; tryptophan synthase beta chain: trpB.
- Quinate <=> 3-Dehydroquinate. Quinate + NAD+ <=> 3-Dehydroquinate + NADH + H+ (R01872, EC 1.1.1.24). Catalysed by quinate/shikimate dehydrogenase (NAD+): cgp_0504.

[Modules complete in this genome]
- Shikimate pathway, phosphoenolpyruvate + erythrose-4P => chorismate (M00022)
- Tryptophan biosynthesis, chorismate => tryptophan (M00023)
